A KEGG organism pathway
Organism: Bubalus bubalis (water buffalo) (Eukaryotes > Animals > Mammals > Artiodactyla)
Genes are placed on KEGG's reference pathway by orthology. The organism may not use every step.

Reaction sequence 1
Step 1: UDP-N-acetyl-alpha-D-glucosamine => N-Acetyl-D-mannosamine. UDP-N-acetyl-alpha-D-glucosamine + H2O <=> N-Acetyl-D-mannosamine + UDP (R00414, EC 3.2.1.183). Catalysed by bifunctional UDP-N-acetylglucosamine 2-epimerase / N-acetylmannosamine kinase: GNE (102389724).
Step 2: N-Acetyl-D-mannosamine => N-Acetyl-D-mannosamine 6-phosphate. ATP + N-Acetyl-D-mannosamine <=> ADP + N-Acetyl-D-mannosamine 6-phosphate (R02705, EC 2.7.1.60). Catalysed by bifunctional UDP-N-acetylglucosamine 2-epimerase / N-acetylmannosamine kinase: GNE.
Step 3: N-Acetyl-D-mannosamine 6-phosphate => N-Acetylneuraminate 9-phosphate. N-Acetylneuraminate 9-phosphate + Orthophosphate <=> N-Acetyl-D-mannosamine 6-phosphate + Phosphoenolpyruvate + H2O (R04435, EC 2.5.1.56, 2.5.1.57). Catalysed by sialic acid synthase: NANS (102402717).
Step 4: N-Acetylneuraminate 9-phosphate => N-Acetylneuraminate. N-Acetylneuraminate 9-phosphate + H2O <=> N-Acetylneuraminate + Orthophosphate (R01805, EC 3.1.3.29). Catalysed by N-acylneuraminate-9-phosphatase: NANP (102398325).
Step 5: N-Acetylneuraminate <=> CMP-N-acetylneuraminate. CTP + N-Acetylneuraminate <=> Diphosphate + CMP-N-acetylneuraminate (R01117, EC 2.7.7.43). Catalysed by N-acylneuraminate/3-deoxy-D-glycero-D-galacto-nononate cytidylyltransferase: CMAS (102410777).
Step 6: CMP-N-acetylneuraminate <=> CMP-N-glycoloylneuraminate. CMP-N-acetylneuraminate + 2 Ferrocytochrome b5 + Oxygen + 2 H+ <=> CMP-N-glycoloylneuraminate + 2 Ferricytochrome b5 + H2O (R01115, EC 1.14.18.2). Catalysed by CMP-N-acetylneuraminate monooxygenase: 102411578.

Reaction sequence 2
Step 1: D-Fructose 6-phosphate => D-Glucosamine 6-phosphate. L-Glutamine + D-Fructose 6-phosphate <=> L-Glutamate + D-Glucosamine 6-phosphate (R00768, EC 2.6.1.16). Catalysed by glutamine---fructose-6-phosphate transaminase (isomerizing): GFPT1 (102392908), GFPT2 (102403135).
Step 2: D-Glucosamine 6-phosphate => N-Acetyl-D-glucosamine 6-phosphate. Acetyl-CoA + D-Glucosamine 6-phosphate <=> CoA + N-Acetyl-D-glucosamine 6-phosphate (R02058, EC 2.3.1.4). Catalysed by glucosamine-phosphate N-acetyltransferase: GNPNAT1 (102399963).
Step 3: N-Acetyl-D-glucosamine 6-phosphate <=> N-Acetyl-alpha-D-glucosamine 1-phosphate (R08193, EC 5.4.2.3). Catalysed by phosphoacetylglucosamine mutase: PGM3 (102392638).
Step 4: N-Acetyl-alpha-D-glucosamine 1-phosphate => UDP-N-acetyl-alpha-D-glucosamine. UTP + N-Acetyl-alpha-D-glucosamine 1-phosphate <=> Diphosphate + UDP-N-acetyl-alpha-D-glucosamine (R00416, EC 2.7.7.23). Catalysed by UDP-N-acetylglucosamine/UDP-N-acetylgalactosamine diphosphorylase: UAP1L1 (102392110), UAP1 (102412351).

Reaction sequence 3
Step 1: alpha-D-Glucose => alpha-D-Glucose 6-phosphate. ATP + alpha-D-Glucose <=> ADP + alpha-D-Glucose 6-phosphate (R01786, EC 2.7.1.1, 2.7.1.2). Catalysed by hexokinase: HK1 (102406489), HKDC1 (102407034), HK3 (102408948), HK2 (102414046); glucokinase: GCK (102398970).
Step 2: alpha-D-Glucose 6-phosphate => D-Glucose 1-phosphate. D-Glucose 1-phosphate <=> alpha-D-Glucose 6-phosphate (R00959, EC 5.4.2.2). Catalysed by phosphoglucomutase: PGM1 (102413957); phosphoglucomutase / phosphopentomutase: PGM2 (102413677).
Step 3: D-Glucose 1-phosphate => UDP-glucose. UTP + D-Glucose 1-phosphate <=> Diphosphate + UDP-glucose (R00289, EC 2.7.7.9). Catalysed by UTP--glucose-1-phosphate uridylyltransferase: UGP2 (102394592).

Reaction sequence 4
Step 1: D-Mannose => D-Mannose 6-phosphate. ATP + D-Mannose <=> ADP + D-Mannose 6-phosphate (R01326, EC 2.7.1.1). Catalysed by hexokinase: HK1, HKDC1, HK3, HK2.
Step 2: D-Mannose 6-phosphate <=> D-Mannose 1-phosphate (R01818, EC 5.4.2.8). Catalysed by phosphomannomutase: PMM1 (102398961).
Step 3: D-Mannose 1-phosphate => GDP-mannose. GTP + D-Mannose 1-phosphate <=> Diphosphate + GDP-mannose (R00885, EC 2.7.7.13). Catalysed by mannose-1-phosphate guanylyltransferase: GMPPA (102391092), GMPPB (102406133).

Reaction sequence 5
Step 1: alpha-D-Galactose => alpha-D-Galactose 1-phosphate. ATP + alpha-D-Galactose <=> ADP + alpha-D-Galactose 1-phosphate (R01092, EC 2.7.1.6). Catalysed by galactokinase: GALK1 (102399384).
Step 2: alpha-D-Galactose 1-phosphate => UDP-alpha-D-galactose. UDP-glucose + alpha-D-Galactose 1-phosphate <=> D-Glucose 1-phosphate + UDP-alpha-D-galactose (R00955, EC 2.7.7.12). Catalysed by UDPglucose--hexose-1-phosphate uridylyltransferase: GALT (102394368).

Reaction sequence 6
Step 1: GDP-mannose => GDP-4-dehydro-6-deoxy-D-mannose. GDP-mannose <=> GDP-4-dehydro-6-deoxy-D-mannose + H2O (R00888, EC 4.2.1.47). Catalysed by GDPmannose 4,6-dehydratase: GMDS (102413637).
Step 2: GDP-4-dehydro-6-deoxy-D-mannose => GDP-L-fucose. GDP-L-fucose + NADP+ <=> GDP-4-dehydro-6-deoxy-D-mannose + NADPH + H+ (R05692, EC 1.1.1.271). Catalysed by GDP-L-fucose synthase: GFUS (102397892).

Reaction sequence 7
Step 1: L-Fucose => L-Fucose 1-phosphate. ATP + L-Fucose <=> ADP + L-Fucose 1-phosphate (R03161, EC 2.7.1.52). Catalysed by fucokinase: FCSK (102389555).
Step 2: L-Fucose 1-phosphate => GDP-L-fucose. GTP + L-Fucose 1-phosphate <=> Diphosphate + GDP-L-fucose (R01951, EC 2.7.7.30). Catalysed by fucose-1-phosphate guanylyltransferase: FPGT (102410344).

Reaction sequence 8 (genes listed for only part of it)
Step 1: UDP-glucose => UDP-glucuronate. UDP-glucose + H2O + 2 NAD+ <=> UDP-glucuronate + 2 NADH + 2 H+ (R00286, EC 1.1.1.22). Catalysed by UDPglucose 6-dehydrogenase: 102390617, UGDH (102405663).
Step 2: UDP-glucuronate => UDP-D-xylose. UDP-glucuronate <=> UDP-D-xylose + CO2 (R01384, EC 4.1.1.35). Catalysed by UDP-glucuronate decarboxylase: UXS1 (102395292).
Step 3: UDP-D-xylose <=> UDP-L-arabinose. Reaction R01473. No gene is listed for this step.

Further reactions
- dTDP-glucose => dTDP-4-oxo-6-deoxy-D-glucose. dTDP-glucose <=> dTDP-4-oxo-6-deoxy-D-glucose + H2O (R06513, EC 4.2.1.46). Catalysed by dTDP-glucose 4,6-dehydratase: TGDS (102400871).
- D-Fructose 6-phosphate <=> D-Mannose 6-phosphate. D-Mannose 6-phosphate <=> D-Fructose 6-phosphate (R00772, EC 5.3.1.8). Catalysed by mannose-6-phosphate isomerase: MPI (102401830).
- N-Acetyl-alpha-D-galactosamine 1-phosphate => UDP-N-acetyl-D-galactosamine. UTP + N-Acetyl-alpha-D-galactosamine 1-phosphate <=> Diphosphate + UDP-N-acetyl-D-galactosamine (R10183, EC 2.7.7.83). Catalysed by UDP-N-acetylglucosamine/UDP-N-acetylgalactosamine diphosphorylase: UAP1L1, UAP1.
- D-Mannose 6-phosphate => 3-Deoxy-D-glycero-D-galacto-non-2-ulopyranosonate 9-phosphate. Phosphoenolpyruvate + D-Mannose 6-phosphate + H2O <=> 3-Deoxy-D-glycero-D-galacto-non-2-ulopyranosonate 9-phosphate + Orthophosphate (R11439, EC 2.5.1.132). Catalysed by sialic acid synthase: NANS.
- 3-Deoxy-D-glycero-D-galacto-non-2-ulopyranosonate => CMP-3-deoxy-D-glycero-D-galacto-non-2-ulopyranosonate. CTP + 3-Deoxy-D-glycero-D-galacto-non-2-ulopyranosonate <=> Diphosphate + CMP-3-deoxy-D-glycero-D-galacto-non-2-ulopyranosonate (R11441, EC 2.7.7.92). Catalysed by N-acylneuraminate/3-deoxy-D-glycero-D-galacto-nononate cytidylyltransferase: CMAS.
- myo-Inositol => D-Glucuronate. myo-Inositol + Oxygen <=> D-Glucuronate + H2O (R01184, EC 1.13.99.1). Catalysed by inositol oxygenase: MIOX (102414157).
- N-Acetyl-D-glucosamine => N-Acetyl-D-glucosamine 6-phosphate. ATP + N-Acetyl-D-glucosamine <=> ADP + N-Acetyl-D-glucosamine 6-phosphate (R01201, EC 2.7.1.59). Catalysed by N-acetylglucosamine kinase: NAGK (102403920).
- UDP-glucose <=> UDP-alpha-D-galactose (R00291, EC 5.1.3.2). Catalysed by UDP-glucose 4-epimerase: GALE (102394539).
- alpha-D-Glucose 6-phosphate <=> D-Fructose 6-phosphate (R13199, EC 5.3.1.9). Catalysed by glucose-6-phosphate isomerase: GPI (102403908).
- D-Fructose => D-Fructose 6-phosphate. ATP + D-Fructose <=> ADP + D-Fructose 6-phosphate (R00760, EC 2.7.1.1). Catalysed by hexokinase: HK1, HKDC1, HK3, HK2.
- D-Glucosamine => D-Glucosamine 6-phosphate. ATP + D-Glucosamine <=> ADP + D-Glucosamine 6-phosphate (R01961, EC 2.7.1.1). Catalysed by hexokinase: HK1, HKDC1, HK3, HK2.
- N-Acetyl-D-galactosamine => N-Acetyl-alpha-D-galactosamine 1-phosphate. N-Acetyl-D-galactosamine + ATP <=> N-Acetyl-alpha-D-galactosamine 1-phosphate + ADP (R08967, EC 2.7.1.157). Catalysed by N-acetylgalactosamine kinase: GALK2 (102402043).

Name of this pathway: Biosynthesis of nucleotide sugars - Bubalus bubalis (water buffalo)
KEGG pathway bbub01250
Class: Pathway map

Modules complete in this genome
- UDP-Glc biosynthesis, Glc => UDP-Glc (M00549)
- UDP-Gal biosynthesis, Gal => UDP-Gal (M00554)
- UDP-GlcNAc biosynthesis, eukaryotes, Fru-6P => UDP-GlcNAc (M00892)
- CMP-Neu5Ac/Neu5Gc biosynthesis, animals, UDP-GlcNAc => CMP-Neu5Ac => CMP-Neu5Gc (M00955)
- GDP-L-Fuc biosynthesis, GDP-Man => GDP-L-Fuc (M01016)
- UDP-GlcNAc biosynthesis, GlcNAc => UDP-GlcNAc (M01003)
- GDP-Man biosynthesis, Man => GDP-Man (M01015)
- GDP-L-Fuc biosynthesis, L-Fuc => GDP-L-Fuc (M01001)
- GDP-Man biosynthesis, Fru-6P => GDP-Man (M01000)
